Propanoate metabolism in Escherichia coli KTE193
Subsystem of AGORA2 Escherichia coli KTE193, a genome-scale metabolic model of Escherichia coli KTE193, version 2.01. It holds 18 reactions and 33 genes.

- 2-Hydroxybutyrate + NAD+ ⇌ 2-Oxobutanoate + H+ + NADH in the cytosol. 2-Hydroxybutyrate:NAD+ Oxidoreductase (EC 1.1.1.27), encoded by A13W_RS11350.
- 2-Oxobutanoate + CoA → Formate + Propanoyl-CoA in the cytosol. 2-Oxobutanoate formate lyase (EC 2.3.1.54), encoded by (A13W_RS09550 or A13W_RS13810 or A13W_RS02975) or A13W_RS13810.
- H2O + Oxaloacetate + Propanoyl-CoA → 2-methylcitrate(3-) + CoA + H+ in the cytosol. 2-Methylcitrate Synthase (EC 2.3.3.5), encoded by (A13W_RS05435 or WP_001285909.1) or A13W_RS09240.
- 2-methylcitrate(3-) → (Z)-but-2-ene-1,2,3-tricarboxylate + H2O in the cytosol. 2-methylcitrate dehydratase (EC 4.2.1.79), encoded by A13W_RS05430 or WP_001275878.1.
- (Z)-but-2-ene-1,2,3-tricarboxylate + H2O → (2S,3R)-3-hydroxybutane-1,2,3-tricarboxylate in the cytosol. 2-methylisocitrate dehydratase (EC 4.2.1.99), no gene assigned.
- (2S,3R)-3-hydroxybutane-1,2,3-tricarboxylate ⇌ Pyruvate + Succinate in the cytosol. methylisocitrate lyase (EC 4.1.3.30), encoded by A13W_RS05440 or WP_001624678.1.
- Malonyl-CoA + Pyruvate ⇌ Acetyl-CoA + Oxaloacetate in the cytosol. Malonyl CoA pyruvate carboxytransferase, encoded by A13W_RS07880.
- (S)-methylmalonyl-CoA(5-) + Pyruvate ⇌ Oxaloacetate + Propanoyl-CoA in the cytosol. S 2 Methyl 3 oxopropanoyl CoA pyruvate carboxyltransferase, encoded by A13W_RS07880.
- choloyl-CoA(4-) + Propanoyl-CoA ⇌ 3alpha,7alpha,12alpha-trihydroxy-24-oxo-5beta-cholestan-26-oyl-CoA(4-) + CoA in the cytosol. Propanoyl-CoA:acetyl-CoA C-acyltransferase, encoded by A13W_RS05390 or WP_024180013.1.
- phosphate + Propanoyl-CoA → CoA + Propanoyl phosphate in the cytosol. Phosphate acetyltransferase (EC 2.3.1.8), encoded by WP_000086716.1 or A13W_RS18225.
- ADP + Propanoyl phosphate ⇌ ATP + Propionate in the cytosol. Propionate kinase (EC 2.7.2.1), encoded by (A13W_RS18230 or WP_000095707.1 or A13W_RS13805) or (A13W_RS13805 or WP_001297162.1) or (A13W_RS13805 or WP_001297162.1).
- ATP + CoA + Propionate → ADP + phosphate + Propanoyl-CoA in the cytosol. Acetate Coenzyme A Ligase (ADP-Forming) (EC 6.2.1.13), encoded by (A13W_RS08930 or WP_000078210.1) and (WP_000010270.1 or A13W_RS05425).
- ATP + CoA + Propionate → AMP + Propanoyl-CoA + Diphosphate in the cytosol. Acetyl Coenzyme A Synthase (Propionate) (EC 6.2.1.17), encoded by A13W_RS05425 or WP_000010270.1.
- 3-hydroxypropionate + NAD+ ⇌ H+ + 3-oxopropanoate + NADH in the cytosol. 3-Hydroxypropionate Dehydrogenase (EC 1.1.1.59), encoded by A13W_RS00555.
- CoA + 3-oxopropanoate + NADP+ ⇌ H+ + Malonyl-CoA + NADPH in the cytosol. 3-Oxopropanoate:NADP+ oxidoreductase (decarboxylating, CoA-acetylating), encoded by WP_000799956.1 or WP_001625573.1 or A13W_RS12345.
- Acetoacetate + ATP + CoA → Acetoacetyl-CoA + AMP + Diphosphate in the cytosol. Acetoacetyl Coenzyme A:Acetate Coa-Transferase (EC 6.2.1.16), encoded by unknown gene and (A13W_RS21260 or WP_001295492.1).
- ATP + H+ + Isobutyrate, 2-Methylpropanoate ⇌ 2-Methylpropanoyl phosphate + ADP in the cytosol. ATP:branched-chain-fatty-acid 1-phosphotransferase, encoded by WP_001290322.1.
- Succinyl-CoA ⇌ (R)-methylmalonyl-CoA(5-) in the cytosol. Methylmalonyl-CoA mutase (EC 5.4.99.2), encoded by WP_001625891.1 or A13W_RS15130.

Genes: A13W_RS11350, A13W_RS00555, A13W_RS21260, WP_001295492.1, A13W_RS08930, WP_000078210.1, WP_000010270.1, A13W_RS05425, WP_001290322.1, A13W_RS07880, A13W_RS05430, WP_001275878.1, A13W_RS05440, WP_001624678.1, A13W_RS05435, WP_001285909.1, A13W_RS09240, WP_001625891.1, A13W_RS15130, WP_000799956.1, WP_001625573.1, A13W_RS12345, A13W_RS09550, A13W_RS13810, A13W_RS02975, A13W_RS18230, WP_000095707.1, A13W_RS13805, WP_001297162.1, A13W_RS05390, WP_024180013.1, WP_000086716.1, A13W_RS18225